One subsystem of Genome-scale model of Yarrowia lipolytica W29 (yhong075-sketch/iyali26_gem), a genome-scale metabolic model of Yarrowia lipolytica: 15 reactions and 14 genes.

1. L-tryptophan:oxygen 2,3-oxidoreductase (decyclizing), EC 1.13.11.52
   oxygen + L-tryptophan -> N-formyl-L-kynurenine  (cytoplasm)
   Genes: YALI1_F33861g [YALI1F33861g]

2. N-formyl-L-kynurenine amidohydrolase, EC 3.5.1.9
   H2O + N-formyl-L-kynurenine -> formate + L-kynurenine  (cytoplasm)
   Genes: YALI1_E34072g [YALI1E34072g]

3. kynureninase, EC 3.7.1.3
   H2O + L-kynurenine -> L-alanine + anthranilate  (cytoplasm)
   Genes: COBRAProtein44 [YALI1B29867g]

4. kynurenine aminotransferase
   pyruvate + L-kynurenine <-> L-alanine + kynurenic acid + H2O  (cytoplasm)
   Genes: YALI1_E34072g [YALI1E34072g]

5. spontaneous kynurenic acid to quinaldic acid
   kynurenic acid -> quinaldic acid  (cytoplasm)

6. kynurenine 3-monooxygenase, EC 1.14.13.9
   H+_p+1 + NADPH + oxygen + L-kynurenine -> H2O + NADP(+)_C21H28N7O17P3 + 3-hydroxy-L-kynurenine  (cytoplasm)
   Genes: COBRAProtein459 [YALI1D12493g]

7. 3-hydroxy-L-kynurenine hydrolase, EC 3.7.1.3
   H2O + 3-hydroxy-L-kynurenine -> 3-hydroxyanthranilate + L-alanine  (cytoplasm)
   Genes: COBRAProtein44 [YALI1B29867g]

8. 3-hydroxyanthranilate 3,4-dioxygenase, EC 1.13.11.6
   oxygen + 3-hydroxyanthranilate -> H+_p+1 + 2-amino-3-carboxymuconate-6-semialdehyde  (cytoplasm)
   Genes: COBRAProtein46 [YALI1B04309g]

9. 3-(indol-3-yl)pyruvate carboxy-lyase [(2-indol-3-yl)acetaldehyde-forming], EC 4.1.1.43, 4.1.1.74
   H+_p+1 + Indolepyruvate -> CO2 + Indole-3-acetaldehyde  (cytoplasm)

10. Indole-3-acetaldehyde:NAD+ oxidoreductase, EC 1.2.1.3, 1.2.1.5
   H2O + NAD + Indole-3-acetaldehyde -> NADH + indole-3-acetate  (cytoplasm)
   Genes: YALI1_B02194g [YALI1B02194g] or YALI1_C04093g [YALI1C04093g] or COBRAProtein147 [YALI1E00588g] or YALI1_F31215g [YALI1F31215g]

11. tryptophan transaminase, EC 2.6.1.27, 2.6.1.57
   2-oxoglutarate + L-tryptophan -> L-glutamate + indole-3-pyruvate + H+_p+1  (cytoplasm)
   Genes: YALI1_E24922g [YALI1E24922g]

12. tryptophanyl-tRNA synthetase, EC 6.1.1.2
   ATP + L-tryptophan + tRNA(Trp) -> AMP + diphosphate + Trp-tRNA(Trp)  (cytoplasm)
   Genes: YALI1_B12010g [YALI1B12010g]

13. tryptophanyl-tRNA synthetase, EC 6.1.1.2
   ATP + L-tryptophan + tRNA(Trp), mitchondrial -> AMP + diphosphate + Trp-tRNA(Trp)  (mitochondria)
   Genes: YALI1_C25598g [YALI1C25598g]

14. L-Tryptophan:2-oxoglutarate aminotransferase, EC 2.6.1.57
   2-oxoglutarate + L-tryptophan -> L-glutamate + Indolepyruvate  (cytoplasm)
   Genes: YALI1_E24922g [YALI1E24922g]

15. Indole-3-acetamide amidohydrolase, EC 3.5.1.4
   H2O + (Indol-3-yl)acetamide -> ammonium + indole-3-acetate  (cytoplasm)
   Genes: YALI1_E41276g [YALI1E41276g] or YALI1_F21875g [YALI1F21875g]

Subsystem: Tryptophan metabolism